Cardiolipin Biosynthesis CL(i-12:0/a-15:0/i-19:0/i-14:0) (SMP0050010, PW050918)

Organism: Homo sapiens
Category: Metabolite Pathway / Disease

Description
Cardiolipin (CL) is an important component of the inner mitochondrial membrane where it constitutes about 20% of the total lipid composition. It is essential for the optimal function of numerous enzymes that are involved in mitochondrial energy metabolism. (Wikipedia) Cardiolipin biosynthesis occurs mainly in the mitochondria, but there also exists an alternative synthesis route for CDP-diacylglycerol that takes place in the endoplasmic reticulum. This second route may supplement this pathway. All membrane-localized enzymes are coloured dark green in the image. First, dihydroxyacetone phosphate (or glycerone phosphate) from glycolysis is used by the cytosolic enzyme glycerol-3-phosphate dehydrogenase [NAD(+)] to synthesize sn-glycerol 3-phosphate. Second, the mitochondrial outer membrane enzyme glycerol-3-phosphate acyltransferase esterifies an acyl-group to the sn-1 position of sn-glycerol 3-phosphate to form 1-acyl-sn-glycerol 3-phosphate (lysophosphatidic acid or LPA). Third, the enzyme 1-acyl-sn-glycerol-3-phosphate acyltransferase converts LPA into phosphatidic acid (PA or 1,2-diacyl-sn-glycerol 3-phosphate) by esterifying an acyl-group to the sn-2 position of the glycerol backbone. PA is then transferred to the inner mitochondrial membrane to continue cardiolipin synthesis. Fourth, magnesium-dependent phosphatidate cytidylyltransferase catalyzes the conversion of PA into CDP-diacylglycerol. Fifth, CDP-diacylglycerol--glycerol-3-phosphate 3-phosphatidyltransferase synthesizes phosphatidylglycerophosphate (PGP). Sixth, phosphatidylglycerophosphatase and protein-tyrosine phosphatase dephosphorylates PGP to form phosphatidylglycerol (PG). Last, cardiolipin synthase catalyzes the synthesis of cardiolipin by transferring a phosphatidyl group from a second CDP-diacylglycerol to PG. It requires a divalent metal cation cofactor. Newly synthesized cardiolipins undergo remodeling, a process carried out by the enzyme tafazzin. A mutated tafazzin gene disrupts this post-synthetic remodeling and causes Barth syndrome (BTHS), an X-linked human disease (PMID: 16973164). BTHS patients seem to lack acyl specificity and consequently, many potential cardiolipin species can exist (PMID: 16226238).

Reactions
1. NADH + Dihydroxyacetone phosphate + Hydrogen Ion => NAD + Glycerol 3-phosphate; catalyst: Glycerol-3-phosphate dehydrogenase [NAD(+)], cytoplasmic (GPD1)
2. Isododecanoyl-CoA + Glycerol 3-phosphate => Coenzyme A + LPA(i-12:0/0:0); catalyst: Glycerol-3-phosphate acyltransferase 1, mitochondrial (GPAM)
3. LPA(i-12:0/0:0) + Anteisopentadecanoyl-CoA => Coenzyme A + PA(i-12:0/a-15:0); catalyst: 1-acyl-sn-glycerol-3-phosphate acyltransferase epsilon (AGPAT5)
4. Cytidine triphosphate + PA(i-12:0/a-15:0) => CDP-DG(i-12:0/a-15:0) + Pyrophosphate; catalyst: Phosphatidate cytidylyltransferase 2 (CDS2); EC 2.7.7.41
5. CDP-DG(i-12:0/a-15:0) + Glycerol 3-phosphate => Cytidine monophosphate + PGP(i-12:0/a-15:0); catalyst: CDP-diacylglycerol--glycerol-3-phosphate 3-phosphatidyltransferase, mitochondrial (PGS1); EC 2.7.8.5
6. Water + PGP(i-12:0/a-15:0) => PG(i-12:0/a-15:0) + Phosphate; catalyst: Phosphatidylglycerophosphatase and protein-tyrosine phosphatase 1 (PTPMT1)
7. CDP-DG(i-19:0/i-14:0) + PG(i-12:0/a-15:0) => Cytidine monophosphate + CL(i-12:0/a-15:0/i-19:0/i-14:0); catalyst: Cardiolipin synthase (CRLS1)

Linked pathways
Glycolysis via Dihydroxyacetone phosphate

Proteins
Phosphatidate cytidylyltransferase 2 (CDS2, O95674); Cardiolipin synthase (CRLS1, Q9UJA2); CDP-diacylglycerol--glycerol-3-phosphate 3-phosphatidyltransferase, mitochondrial (PGS1, Q32NB8); Glycerol-3-phosphate acyltransferase 1, mitochondrial (GPAM, Q9HCL2); Glycerol-3-phosphate dehydrogenase [NAD(+)], cytoplasmic (GPD1, P21695); Phosphatidylglycerophosphatase and protein-tyrosine phosphatase 1 (PTPMT1, Q8WUK0); 1-acyl-sn-glycerol-3-phosphate acyltransferase epsilon (AGPAT5, Q9NUQ2)

Metabolites
Anteisopentadecanoyl-CoA; CDP-DG(i-12:0/a-15:0); CDP-DG(i-19:0/i-14:0); CL(i-12:0/a-15:0/i-19:0/i-14:0); Coenzyme A; Cytidine monophosphate; Cytidine triphosphate; Dihydroxyacetone phosphate; Glycerol 3-phosphate; Hydrogen Ion; Isododecanoyl-CoA; LPA(i-12:0/0:0); NAD; NADH; PA(i-12:0/a-15:0); PG(i-12:0/a-15:0); PGP(i-12:0/a-15:0); Phosphate; Pyrophosphate; Water

References
PMID 16678169, PMID 21173190, PMID 22409430, PMID 18238778, PMID 16460752, PMID 24549054, PMID 7772607, PMID 14702039, PMID 17974005